Starch and sucrose metabolism in Streptococcus pneumoniae GA04175
Subsystem of AGORA2 Streptococcus pneumoniae GA04175, a genome-scale metabolic model of Streptococcus pneumoniae GA04175, version 2.01. It holds 20 reactions and 8 genes.

1. Amylomaltase (maltotriose) (AMALT1), EC 2.4.1.25
   Maltose + maltotriose -> D-glucose + Maltotetraose  (cytosol)
   Genes: CN65_RS13590
   MetaNetX MNXR94163

2. beta-glucosidase (methyl-alpha-D-glucoside) (MADGBG), EC 3.2.1.21
   H2O + alpha-Methyl-D-glucoside <-> D-glucose + methanol  (cytosol)
   Genes: CN65_RS13070 or CN65_RS04635
   MetaNetX MNXR94312

3. beta-glucosidase (MBDGBG), EC 3.2.1.21
   H2O + beta-Methylglucoside <-> D-glucose + methanol  (cytosol)
   Genes: CN65_RS04635 or CN65_RS13070
   MetaNetX MNXR94313

4. Amylomaltase (maltotetraose) (AMALT2), EC 2.4.1.25
   Maltose + Maltotetraose -> D-glucose + maltopentaose  (cytosol)
   Genes: CN65_RS13590
   MetaNetX MNXR94164

5. Amylomaltase (maltopentaose) (AMALT3), EC 2.4.1.25
   Maltose + maltopentaose -> D-glucose + Maltohexaose  (cytosol)
   Genes: CN65_RS13590
   MetaNetX MNXR94165

6. Amylomaltase (maltohexaose) (AMALT4), EC 2.4.1.25
   Maltose + Maltohexaose -> D-glucose + maltoheptaose  (cytosol)
   Genes: CN65_RS13590
   MetaNetX MNXR94166

7. Maltodextrin phosphorylase (maltoheptaose) (MLTP3), EC 2.4.1.1
   maltoheptaose + phosphate <-> D-Glucose 1-phosphate + Maltohexaose  (cytosol)
   Genes: CN65_RS13585
   MetaNetX MNXR39736

8. Maltodextrin phosphorylase (maltopentaose) (MLTP1), EC 2.4.1.1
   maltopentaose + phosphate <-> D-Glucose 1-phosphate + Maltotetraose  (cytosol)
   Genes: CN65_RS13585
   MetaNetX MNXR83380

9. Maltodextrin phosphorylase (maltohexaose) (MLTP2), EC 2.4.1.1
   Maltohexaose + phosphate <-> D-Glucose 1-phosphate + maltopentaose  (cytosol)
   Genes: CN65_RS13585
   MetaNetX MNXR39735

10. Alpha-Amylase, Extracellular (Glygn2 -> Glygn4) (AMY2e)
   glycogen, structure 2 (glycogenin-1,6-{7[1,4-Glc], 4[1,4-Glc]}) + 8 H2O -> 8 D-glucose + glycogen, structure 4 (glycogenin-1,6-{2[1,4-Glc], [1,4-Glc]})  (extracellular space)
   MetaNetX MNXR95833

11. Oligo-1, 6-Glucosidase (Glygn4 -> Glygn5), Extracellular (O16G1e)
   glycogen, structure 4 (glycogenin-1,6-{2[1,4-Glc], [1,4-Glc]}) + H2O -> D-glucose + glycogen, structure 5 (glycogenin-2[1,4-Glc])  (extracellular space)
   MetaNetX MNXR102083

12. Glucoamylase, Extracellular (Glygn5 -> Malt) (GAMYe)
   glycogen, structure 5 (glycogenin-2[1,4-Glc]) + H2O -> Tyr-194 of apo-glycogenin protein (primer for glycogen synthesis) + Maltose  (extracellular space)
   MetaNetX MNXR100033

13. 1,4-beta-D-Glucan glucohydrolase (BGLA), EC 3.2.1.21
   cellobiose + H2O -> 2 D-glucose  (cytosol)
   Genes: CN65_RS04635 or CN65_RS13070
   MetaNetX MNXR6106

14. beta-fructofuranosidase (FFSD), EC 3.2.1.26
   H2O + Sucrose 6-phosphate -> D-Fructose + D-Glucose 6-phosphate  (cytosol)
   MetaNetX MNXR82862

15. glycogen synthase (ADPGlc) (GLCS1), EC 2.4.1.21
   ADP alpha-D-glucoside(2-) -> ADP + Glycogen + H+  (cytosol)
   Genes: CN65_RS08055
   MetaNetX MNXR80378

16. glycogen phosphorylase (GLCP)
   Glycogen + phosphate -> D-Glucose 1-phosphate  (cytosol)
   Genes: CN65_RS13585
   MetaNetX MNXR93939

17. Alpha-Glucosidase (MALT), EC 3.2.1.20
   H2O + Maltose -> 2 D-glucose  (cytosol)
   Genes: CN65_RS04805
   KEGG R00028; MetaNetX MNXR101350

18. maltose-6-phosphate hydrolase (MALT6PH), EC 3.2.1.122
   H2O + Maltose 6-phosphate -> D-Glucose 6-phosphate + D-glucose  (cytosol)
   MetaNetX MNXR93691

19. maltose O-acetyltransferase (MALTATr), EC 2.3.1.79
   Acetyl-CoA + Maltose <-> Acetyl-maltose + CoA  (cytosol)
   Genes: CN65_RS11690
   MetaNetX MNXR3392

20. trehalose-6-phosphate hydrolase (TRE6PH), EC 3.2.1.93
   H2O + alpha,alpha-Trehalose 6-phosphate -> D-Glucose 6-phosphate + D-glucose  (cytosol)
   Genes: CN65_RS12275
   MetaNetX MNXR93690

Genes: CN65_RS13590, CN65_RS04635, CN65_RS13070, CN65_RS13585, CN65_RS08055, CN65_RS04805, CN65_RS11690, CN65_RS12275